One subsystem of iQY1018 (faepimnipa/GEMs_bacteria), a genome-scale metabolic model of an organism or community that the file does not name: 13 reactions and 16 genes.
The model file names no subsystems; reactions are grouped by the subsystem or pathway that their identifiers have in BiGG, VMH, KEGG or MetaCyc, so a group may be only a fragment of its pathway.

reaction | equation | compartment | EC | gene rule | PMID
Chorismate hydroxymutase | Chorismate → Prephenate | cytosol | 5.4.4.2 | PST_2341 | -
4-Hydroxybenzoyl-CoA hydrolase | H2O + 4-Hydroxybenzoyl-CoA → CoA + H+ + 4-Hydroxybenzoate | cytosol | 3.1.2.23 | PST_2807 | -
Hydroxybenzoate octaprenyltransferase | 4-Hydroxybenzoate + Farnesylfarnesylgeraniol → PPi + 3-Octaprenyl-4-hydroxybenzoate + H+ | cytosol | 2.5.1.39 | PST_0428 | -
Octaprenyl-hydroxybenzoate decarboxylase | H+ + 3-Octaprenyl-4-hydroxybenzoate → CO2 + 2-Octaprenylphenol | cytosol | 4.1.1.98 | PST_3677 or PST_0544 | -
rxn03394 | NADPH + O2 + H+ + 2-Octaprenylphenol → H2O + NADP + 2-Octaprenyl-6-hydroxyphenol | cytosol | 1.14.13.- | PST_0338 or PST_2884 | -
2-octaprenyl-6-hydroxyphenol methylase | S-Adenosyl-L-methionine + 2-Octaprenyl-6-hydroxyphenol ⇌ S-Adenosyl-homocysteine + H+ + 2-Octaprenyl-6-methoxyphenol | cytosol | 2.1.1.222 | PST_2323 | -
3-demethylubiquinone-9 3-o-methyltransferase | S-Adenosyl-L-methionine + 2-Octaprenyl-3-methyl-5-hydroxy-6-methoxy-1,4-benzoquinone ⇌ S-Adenosyl-homocysteine + Ubiquinone-8 | cytosol | 2.1.1.64 | PST_2323 | -
rxn04674 | S-Adenosyl-L-methionine + Demethylphylloquinone → S-Adenosyl-homocysteine + H+ + Vitamin K1 | cytosol | 2.1.1.163 | PST_0340 or PST_0156 | -
L-Tyrosine:2-oxoglutarate aminotransferase | 2-Oxoglutarate + L-Tyrosine ⇌ L-Glutamate + p-hydroxyphenylpyruvate | cytosol | 2.6.1.9 | PST_2998 or (PST_1047 and PST_2340) | -
4-Hydroxyphenylpyruvate:oxygen oxidoreductase | O2 + p-hydroxyphenylpyruvate → CO2 + Homogentisate | cytosol | 1.13.11.27 | PST_0200 | -
rxn03397 | S-Adenosyl-L-methionine + 2-Octaprenyl-6-methoxy-1,4-benzoquinone → S-Adenosyl-homocysteine + H+ + 2-Octaprenyl-3-methyl-6-methoxy-1,4-benzoquinone | cytosol | 2.1.1.201 | PST_0340 or PST_0156 | -
2-Octaprenyl-3-methyl-6-methoxy-1,4-benzoquinone ,NADPH2:oxygen | NADPH + O2 + 2-Octaprenyl-3-methyl-6-methoxy-1,4-benzoquinone → H2O + NADP + 2-Octaprenyl-3-methyl-5-hydroxy-6-methoxy-1,4-benzoquinone | cytosol | 1.14.13.- | PST_4067 | -
chorismate pyruvate-lyase (4-hydroxybenzoate-forming) | Chorismate → Pyruvate + 4-Hydroxybenzoate | cytosol | 4.1.3.40 | PST_0429 | -

Genes: PST_2341, PST_0200, PST_2807, PST_4067, PST_0340, PST_0156, PST_2998, PST_1047, PST_2340, PST_2323, PST_0429, PST_3677, PST_0544, PST_0338, PST_2884, PST_0428

Subsystem: Ubiquinone and other terpenoid-quinone biosynthesis